Arginine and proline metabolism in Arabidopsis thaliana
Subsystem of Database (ssbio/AraRoot), a genome-scale metabolic model of Arabidopsis thaliana. It holds 9 reactions and 7 genes.
The model file names no subsystems; reactions are grouped by the subsystem or pathway that their identifiers have in BiGG, VMH, KEGG or MetaCyc, so a group may be only a fragment of its pathway.

reaction | equation | compartment | EC | gene rule | PMID
Acetyl-CoA:L-glutamate N-acetyltransferase | CoA + N-Acetyl-L-glutamate + H+ → Acetyl-CoA + L-Glutamate | cytosol | - | AT2G37500 | -
N2-Acetyl-L-ornithine:2-oxoglutarate aminotransferase | N-Acetyl-L-glutamate 5-semialdehyde + L-Glutamate ⇌ 2-Oxoglutarate + N-Acetylornithine | cytosol | - | WIN1 [AT1G80600] | -
L-Arginine amidinohydrolase | L-Ornithine + Urea ⇌ L-Arginine + H2O | cytosol | - | ARGAH1 [AT4G08900] | -
L-Proline:NADP+ 5-oxidoreductase | (S)-1-Pyrroline-5-carboxylate + NADPH + 2 H+ ⇌ L-Proline + NADP+ | cytosol | - | P5CR [AT5G14800] | -
trans-4-Hydroxy-L-proline:NAD+ 5-oxidoreductase | L-1-Pyrroline-3-hydroxy-5-carboxylate + NADH + 2 H+ → trans-4-Hydroxy-L-proline + NAD+ | cytosol | - | P5CR [AT5G14800] | -
trans-4-Hydroxy-L-proline:NADP+ 5-oxidoreductase | NADPH + 2 H+ + L-1-Pyrroline-3-hydroxy-5-carboxylate → NADP+ + trans-4-Hydroxy-L-proline | cytosol | - | P5CR [AT5G14800] | -
L-Glutamate-5-semialdehyde:NADP+ 5-oxidoreductase (phosphorylationg) | L-Glutamate 5-semialdehyde + NADP+ + Orthophosphate ⇌ L-Glutamyl 5-phosphate + NADPH + H+ | cytosol | - | P5CS2 [AT3G55610] | -
N-Acetyl-L-glutamate-5-semialdehyde:NADP+ 5-oxidoreductase | N-Acetyl-L-glutamate 5-phosphate + NADPH + H+ ⇌ NADP+ + Orthophosphate + N-Acetyl-L-glutamate 5-semialdehyde | cytosol | - | AT2G19940 | -
N4-Acetylaminobutanal:NAD+ oxidoreductase | N4-Acetylaminobutanal + H2O + NAD+ → 4-Acetamidobutanoate + NADH + H+ | cytosol | - | ALDH7B4 [AT1G54100] | -

Genes: AT2G37500, ARGAH1, P5CR, WIN1, P5CS2, AT2G19940, ALDH7B4